A KEGG organism pathway
Organism: Vibrio ziniensis (Prokaryotes > Bacteria > other Gammaproteobacteria > Vibrio)
Projected from a reference pathway through KEGG orthologs, so not all of it need apply to this organism.
Only part of this genome's gene assignments is listed here.

Reaction sequence 1 (genes listed for only part of it):
1) Acetyl-[acyl-carrier protein] + Malonyl-[acyl-carrier protein] => Acetoacetyl-[acp]. Acetyl-[acyl-carrier protein] + Malonyl-[acyl-carrier protein] <=> Acetoacetyl-[acp] + CO2 + Acyl-carrier protein (R04355, EC 2.3.1.179, 2.3.1.41). Catalysed by 3-oxoacyl-[acyl-carrier-protein] synthase I: G5S32_09340; 3-oxoacyl-[acyl-carrier-protein] synthase II: G5S32_09520, fabF (G5S32_09855).
2) Acetoacetyl-[acp] => (3R)-3-Hydroxybutanoyl-[acyl-carrier protein]. Reaction R04533.
3) (3R)-3-Hydroxybutanoyl-[acyl-carrier protein] => But-2-enoyl-[acyl-carrier protein]. (3R)-3-Hydroxybutanoyl-[acyl-carrier protein] <=> But-2-enoyl-[acyl-carrier protein] + H2O (R04428, EC 4.2.1.59). Catalysed by 3-hydroxyacyl-[acyl-carrier protein] dehydratase / trans-2-decenoyl-[acyl-carrier protein] isomerase: fabA (G5S32_07015); 3-hydroxyacyl-[acyl-carrier-protein] dehydratase: fabZ (G5S32_11200).
4) But-2-enoyl-[acyl-carrier protein] => Butyryl-[acp]. Butyryl-[acp] + NAD+ <=> But-2-enoyl-[acyl-carrier protein] + NADH + H+ (R04429, EC 1.3.1.9). Catalysed by enoyl-[acyl-carrier protein] reductase / trans-2-enoyl-CoA reductase (NAD+): G5S32_05050, G5S32_19415.
5) Butyryl-[acp] + Malonyl-[acyl-carrier protein] => 3-Oxohexanoyl-[acp]. Butyryl-[acp] + Malonyl-[acyl-carrier protein] <=> 3-Oxohexanoyl-[acp] + CO2 + Acyl-carrier protein (R04952, EC 2.3.1.179, 2.3.1.41). Catalysed by 3-oxoacyl-[acyl-carrier-protein] synthase I: G5S32_09340; 3-oxoacyl-[acyl-carrier-protein] synthase II: G5S32_09520, fabF.
6) 3-Oxohexanoyl-[acp] => (3R)-3-Hydroxyhexanoyl-[acyl-carrier protein]. Reaction R04953.
7) (3R)-3-Hydroxyhexanoyl-[acyl-carrier protein] => trans-Hex-2-enoyl-[acp]. (3R)-3-Hydroxyhexanoyl-[acyl-carrier protein] <=> trans-Hex-2-enoyl-[acp] + H2O (R04954, EC 4.2.1.59). Catalysed by 3-hydroxyacyl-[acyl-carrier protein] dehydratase / trans-2-decenoyl-[acyl-carrier protein] isomerase: fabA; 3-hydroxyacyl-[acyl-carrier-protein] dehydratase: fabZ.
8) trans-Hex-2-enoyl-[acp] => Hexanoyl-[acp]. Hexanoyl-[acp] + NAD+ <=> trans-Hex-2-enoyl-[acp] + NADH + H+ (R04955, EC 1.3.1.9). Catalysed by enoyl-[acyl-carrier protein] reductase / trans-2-enoyl-CoA reductase (NAD+): G5S32_05050, G5S32_19415.
9) Hexanoyl-[acp] + Malonyl-[acyl-carrier protein] => 3-Oxooctanoyl-[acp]. Hexanoyl-[acp] + Malonyl-[acyl-carrier protein] <=> 3-Oxooctanoyl-[acp] + CO2 + Acyl-carrier protein (R04957, EC 2.3.1.179, 2.3.1.41). Catalysed by 3-oxoacyl-[acyl-carrier-protein] synthase I: G5S32_09340; 3-oxoacyl-[acyl-carrier-protein] synthase II: G5S32_09520, fabF.
10) 3-Oxooctanoyl-[acp] => (3R)-3-Hydroxyoctanoyl-[acyl-carrier protein]. Reaction R04536.
11) (3R)-3-Hydroxyoctanoyl-[acyl-carrier protein] => trans-Oct-2-enoyl-[acp]. (3R)-3-Hydroxyoctanoyl-[acyl-carrier protein] <=> trans-Oct-2-enoyl-[acp] + H2O (R04537, EC 4.2.1.59). Catalysed by 3-hydroxyacyl-[acyl-carrier protein] dehydratase / trans-2-decenoyl-[acyl-carrier protein] isomerase: fabA; 3-hydroxyacyl-[acyl-carrier-protein] dehydratase: fabZ.
12) trans-Oct-2-enoyl-[acp] => Octanoyl-[acp]. Octanoyl-[acp] + NAD+ <=> trans-Oct-2-enoyl-[acp] + NADH + H+ (R04958, EC 1.3.1.9). Catalysed by enoyl-[acyl-carrier protein] reductase / trans-2-enoyl-CoA reductase (NAD+): G5S32_05050, G5S32_19415.
13) Octanoyl-[acp] + Malonyl-[acyl-carrier protein] => 3-Oxodecanoyl-[acp]. Octanoyl-[acp] + Malonyl-[acyl-carrier protein] <=> 3-Oxodecanoyl-[acp] + CO2 + Acyl-carrier protein (R04960, EC 2.3.1.179, 2.3.1.41). Catalysed by 3-oxoacyl-[acyl-carrier-protein] synthase I: G5S32_09340; 3-oxoacyl-[acyl-carrier-protein] synthase II: G5S32_09520, fabF.
14) 3-Oxodecanoyl-[acp] => (3R)-3-Hydroxydecanoyl-[acyl-carrier protein]. Reaction R04534.
15) (3R)-3-Hydroxydecanoyl-[acyl-carrier protein] => trans-Dec-2-enoyl-[acp]. (3R)-3-Hydroxydecanoyl-[acyl-carrier protein] <=> trans-Dec-2-enoyl-[acp] + H2O (R04535, EC 4.2.1.59). Catalysed by 3-hydroxyacyl-[acyl-carrier protein] dehydratase / trans-2-decenoyl-[acyl-carrier protein] isomerase: fabA; 3-hydroxyacyl-[acyl-carrier-protein] dehydratase: fabZ.
16) trans-Dec-2-enoyl-[acp] => Decanoyl-[acp]. Decanoyl-[acp] + NAD+ <=> trans-Dec-2-enoyl-[acp] + NADH + H+ (R04961, EC 1.3.1.9). Catalysed by enoyl-[acyl-carrier protein] reductase / trans-2-enoyl-CoA reductase (NAD+): G5S32_05050, G5S32_19415.
17) Decanoyl-[acp] + Malonyl-[acyl-carrier protein] => 3-Oxododecanoyl-[acp]. Decanoyl-[acp] + Malonyl-[acyl-carrier protein] <=> 3-Oxododecanoyl-[acp] + CO2 + Acyl-carrier protein (R04963, EC 2.3.1.179, 2.3.1.41). Catalysed by 3-oxoacyl-[acyl-carrier-protein] synthase I: G5S32_09340; 3-oxoacyl-[acyl-carrier-protein] synthase II: G5S32_09520, fabF.
18) 3-Oxododecanoyl-[acp] => (3R)-3-Hydroxydodecanoyl-[acyl-carrier protein]. Reaction R04964.
19) (3R)-3-Hydroxydodecanoyl-[acyl-carrier protein] => trans-Dodec-2-enoyl-[acp]. (3R)-3-Hydroxydodecanoyl-[acyl-carrier protein] <=> trans-Dodec-2-enoyl-[acp] + H2O (R04965, EC 4.2.1.59). Catalysed by 3-hydroxyacyl-[acyl-carrier protein] dehydratase / trans-2-decenoyl-[acyl-carrier protein] isomerase: fabA; 3-hydroxyacyl-[acyl-carrier-protein] dehydratase: fabZ.
20) trans-Dodec-2-enoyl-[acp] => Dodecanoyl-[acyl-carrier protein]. Dodecanoyl-[acyl-carrier protein] + NAD+ <=> trans-Dodec-2-enoyl-[acp] + NADH + H+ (R04724, EC 1.3.1.9). Catalysed by enoyl-[acyl-carrier protein] reductase / trans-2-enoyl-CoA reductase (NAD+): G5S32_05050, G5S32_19415.
21) Dodecanoyl-[acyl-carrier protein] + Malonyl-[acyl-carrier protein] => 3-Oxotetradecanoyl-[acp]. Dodecanoyl-[acyl-carrier protein] + Malonyl-[acyl-carrier protein] <=> 3-Oxotetradecanoyl-[acp] + CO2 + Acyl-carrier protein (R04726, EC 2.3.1.179, 2.3.1.41). Catalysed by 3-oxoacyl-[acyl-carrier-protein] synthase I: G5S32_09340; 3-oxoacyl-[acyl-carrier-protein] synthase II: G5S32_09520, fabF.
22) 3-Oxotetradecanoyl-[acp] => (3R)-3-Hydroxytetradecanoyl-[acyl-carrier protein]. Reaction R04566.
23) (3R)-3-Hydroxytetradecanoyl-[acyl-carrier protein] => trans-Tetradec-2-enoyl-[acp]. (3R)-3-Hydroxytetradecanoyl-[acyl-carrier protein] <=> trans-Tetradec-2-enoyl-[acp] + H2O (R04568, EC 4.2.1.59). Catalysed by 3-hydroxyacyl-[acyl-carrier protein] dehydratase / trans-2-decenoyl-[acyl-carrier protein] isomerase: fabA; 3-hydroxyacyl-[acyl-carrier-protein] dehydratase: fabZ.
24) trans-Tetradec-2-enoyl-[acp] => Tetradecanoyl-[acp]. Tetradecanoyl-[acp] + NAD+ <=> trans-Tetradec-2-enoyl-[acp] + NADH + H+ (R04966, EC 1.3.1.9). Catalysed by enoyl-[acyl-carrier protein] reductase / trans-2-enoyl-CoA reductase (NAD+): G5S32_05050, G5S32_19415.
25) Tetradecanoyl-[acp] + Malonyl-[acyl-carrier protein] => 3-Oxohexadecanoyl-[acp]. Tetradecanoyl-[acp] + Malonyl-[acyl-carrier protein] <=> 3-Oxohexadecanoyl-[acp] + CO2 + Acyl-carrier protein (R04968, EC 2.3.1.179, 2.3.1.41). Catalysed by 3-oxoacyl-[acyl-carrier-protein] synthase I: G5S32_09340; 3-oxoacyl-[acyl-carrier-protein] synthase II: G5S32_09520, fabF.
26) 3-Oxohexadecanoyl-[acp] => (3R)-3-Hydroxypalmitoyl-[acyl-carrier protein]. Reaction R04543.
27) (3R)-3-Hydroxypalmitoyl-[acyl-carrier protein] => trans-Hexadec-2-enoyl-[acp]. (3R)-3-Hydroxypalmitoyl-[acyl-carrier protein] <=> trans-Hexadec-2-enoyl-[acp] + H2O (R04544, EC 4.2.1.59). Catalysed by 3-hydroxyacyl-[acyl-carrier protein] dehydratase / trans-2-decenoyl-[acyl-carrier protein] isomerase: fabA; 3-hydroxyacyl-[acyl-carrier-protein] dehydratase: fabZ.
28) trans-Hexadec-2-enoyl-[acp] => Hexadecanoyl-[acp]. Hexadecanoyl-[acp] + NAD+ <=> trans-Hexadec-2-enoyl-[acp] + NADH + H+ (R04969, EC 1.3.1.9). Catalysed by enoyl-[acyl-carrier protein] reductase / trans-2-enoyl-CoA reductase (NAD+): G5S32_05050, G5S32_19415.

Reaction sequence 2 (genes listed for only part of it):
1) Palmitoyl-CoA => trans-Hexadec-2-enoyl-CoA. Reaction R01279.
2) trans-Hexadec-2-enoyl-CoA <=> (S)-3-Hydroxyhexadecanoyl-CoA. (S)-3-Hydroxyhexadecanoyl-CoA <=> trans-Hexadec-2-enoyl-CoA + H2O (R04738, EC 4.2.1.17). Catalysed by 3-hydroxyacyl-CoA dehydrogenase / enoyl-CoA hydratase / 3-hydroxybutyryl-CoA epimerase: fadJ (G5S32_04360); 3-hydroxyacyl-CoA dehydrogenase / enoyl-CoA hydratase / 3-hydroxybutyryl-CoA epimerase / enoyl-CoA isomerase: fadB (G5S32_14775).
3) (S)-3-Hydroxyhexadecanoyl-CoA <=> 3-Oxopalmitoyl-CoA. (S)-3-Hydroxyhexadecanoyl-CoA + NAD+ <=> 3-Oxopalmitoyl-CoA + NADH + H+ (R04737, EC 1.1.1.35). Catalysed by 3-hydroxyacyl-CoA dehydrogenase / enoyl-CoA hydratase / 3-hydroxybutyryl-CoA epimerase: fadJ; 3-hydroxyacyl-CoA dehydrogenase / enoyl-CoA hydratase / 3-hydroxybutyryl-CoA epimerase / enoyl-CoA isomerase: fadB.
4) 3-Oxopalmitoyl-CoA <=> Tetradecanoyl-CoA + Acetyl-CoA. Tetradecanoyl-CoA + Acetyl-CoA <=> CoA + 3-Oxopalmitoyl-CoA (R03991, EC 2.3.1.16). Catalysed by acetyl-CoA acyltransferase: fadI (G5S32_04355), fadA (G5S32_14780).
5) Tetradecanoyl-CoA => trans-Tetradec-2-enoyl-CoA. Reaction R03990.
6) trans-Tetradec-2-enoyl-CoA <=> (S)-3-Hydroxytetradecanoyl-CoA. (S)-3-Hydroxytetradecanoyl-CoA <=> trans-Tetradec-2-enoyl-CoA + H2O (R04740, EC 4.2.1.17). Catalysed by 3-hydroxyacyl-CoA dehydrogenase / enoyl-CoA hydratase / 3-hydroxybutyryl-CoA epimerase: fadJ; 3-hydroxyacyl-CoA dehydrogenase / enoyl-CoA hydratase / 3-hydroxybutyryl-CoA epimerase / enoyl-CoA isomerase: fadB.
7) (S)-3-Hydroxytetradecanoyl-CoA <=> 3-Oxotetradecanoyl-CoA. (S)-3-Hydroxytetradecanoyl-CoA + NAD+ <=> 3-Oxotetradecanoyl-CoA + NADH (R04739, EC 1.1.1.35). Catalysed by 3-hydroxyacyl-CoA dehydrogenase / enoyl-CoA hydratase / 3-hydroxybutyryl-CoA epimerase: fadJ; 3-hydroxyacyl-CoA dehydrogenase / enoyl-CoA hydratase / 3-hydroxybutyryl-CoA epimerase / enoyl-CoA isomerase: fadB.
8) 3-Oxotetradecanoyl-CoA <=> Lauroyl-CoA + Acetyl-CoA. Lauroyl-CoA + Acetyl-CoA <=> CoA + 3-Oxotetradecanoyl-CoA (R03858, EC 2.3.1.16). Catalysed by acetyl-CoA acyltransferase: fadI, fadA.
9) Lauroyl-CoA => 2-trans-Dodecenoyl-CoA. Reaction R03857.
10) 2-trans-Dodecenoyl-CoA <=> (S)-3-Hydroxydodecanoyl-CoA. (S)-3-Hydroxydodecanoyl-CoA <=> 2-trans-Dodecenoyl-CoA + H2O (R04170, EC 4.2.1.17). Catalysed by 3-hydroxyacyl-CoA dehydrogenase / enoyl-CoA hydratase / 3-hydroxybutyryl-CoA epimerase: fadJ; 3-hydroxyacyl-CoA dehydrogenase / enoyl-CoA hydratase / 3-hydroxybutyryl-CoA epimerase / enoyl-CoA isomerase: fadB.
11) (S)-3-Hydroxydodecanoyl-CoA <=> 3-Oxododecanoyl-CoA. (S)-3-Hydroxydodecanoyl-CoA + NAD+ <=> 3-Oxododecanoyl-CoA + NADH + H+ (R04741, EC 1.1.1.35). Catalysed by 3-hydroxyacyl-CoA dehydrogenase / enoyl-CoA hydratase / 3-hydroxybutyryl-CoA epimerase: fadJ; 3-hydroxyacyl-CoA dehydrogenase / enoyl-CoA hydratase / 3-hydroxybutyryl-CoA epimerase / enoyl-CoA isomerase: fadB.
12) 3-Oxododecanoyl-CoA <=> Decanoyl-CoA + Acetyl-CoA. Decanoyl-CoA + Acetyl-CoA <=> CoA + 3-Oxododecanoyl-CoA (R04742, EC 2.3.1.16). Catalysed by acetyl-CoA acyltransferase: fadI, fadA.
13) Decanoyl-CoA => trans-Dec-2-enoyl-CoA. Reaction R04754.
14) trans-Dec-2-enoyl-CoA <=> (S)-Hydroxydecanoyl-CoA. (S)-Hydroxydecanoyl-CoA <=> trans-Dec-2-enoyl-CoA + H2O (R04744, EC 4.2.1.17). Catalysed by 3-hydroxyacyl-CoA dehydrogenase / enoyl-CoA hydratase / 3-hydroxybutyryl-CoA epimerase: fadJ; 3-hydroxyacyl-CoA dehydrogenase / enoyl-CoA hydratase / 3-hydroxybutyryl-CoA epimerase / enoyl-CoA isomerase: fadB.
15) (S)-Hydroxydecanoyl-CoA <=> 3-Oxodecanoyl-CoA. Reaction R04743.
16) 3-Oxodecanoyl-CoA <=> Octanoyl-CoA + Acetyl-CoA. Octanoyl-CoA + Acetyl-CoA <=> CoA + 3-Oxodecanoyl-CoA (R03778, EC 2.3.1.16). Catalysed by acetyl-CoA acyltransferase: fadI, fadA.
17) Octanoyl-CoA => trans-Oct-2-enoyl-CoA. Reaction R03777.
18) trans-Oct-2-enoyl-CoA <=> (S)-3-Hydroxyoctanoyl-CoA. (S)-3-Hydroxyoctanoyl-CoA <=> trans-Oct-2-enoyl-CoA + H2O (R04746, EC 4.2.1.17). Catalysed by 3-hydroxyacyl-CoA dehydrogenase / enoyl-CoA hydratase / 3-hydroxybutyryl-CoA epimerase: fadJ; 3-hydroxyacyl-CoA dehydrogenase / enoyl-CoA hydratase / 3-hydroxybutyryl-CoA epimerase / enoyl-CoA isomerase: fadB.
19) (S)-3-Hydroxyoctanoyl-CoA <=> 3-Oxooctanoyl-CoA. (S)-3-Hydroxyoctanoyl-CoA + NAD+ <=> 3-Oxooctanoyl-CoA + NADH + H+ (R04745, EC 1.1.1.35). Catalysed by 3-hydroxyacyl-CoA dehydrogenase / enoyl-CoA hydratase / 3-hydroxybutyryl-CoA epimerase: fadJ; 3-hydroxyacyl-CoA dehydrogenase / enoyl-CoA hydratase / 3-hydroxybutyryl-CoA epimerase / enoyl-CoA isomerase: fadB.
20) 3-Oxooctanoyl-CoA <=> Hexanoyl-CoA + Acetyl-CoA. Hexanoyl-CoA + Acetyl-CoA <=> CoA + 3-Oxooctanoyl-CoA (R04747, EC 2.3.1.16). Catalysed by acetyl-CoA acyltransferase: fadI, fadA.
21) Hexanoyl-CoA => trans-Hex-2-enoyl-CoA. Reaction R04751.
22) trans-Hex-2-enoyl-CoA <=> (S)-Hydroxyhexanoyl-CoA. (S)-Hydroxyhexanoyl-CoA <=> trans-Hex-2-enoyl-CoA + H2O (R04749, EC 4.2.1.17). Catalysed by 3-hydroxyacyl-CoA dehydrogenase / enoyl-CoA hydratase / 3-hydroxybutyryl-CoA epimerase: fadJ; 3-hydroxyacyl-CoA dehydrogenase / enoyl-CoA hydratase / 3-hydroxybutyryl-CoA epimerase / enoyl-CoA isomerase: fadB.
23) (S)-Hydroxyhexanoyl-CoA <=> 3-Oxohexanoyl-CoA. (S)-Hydroxyhexanoyl-CoA + NAD+ <=> 3-Oxohexanoyl-CoA + NADH + H+ (R04748, EC 1.1.1.35). Catalysed by 3-hydroxyacyl-CoA dehydrogenase / enoyl-CoA hydratase / 3-hydroxybutyryl-CoA epimerase: fadJ; 3-hydroxyacyl-CoA dehydrogenase / enoyl-CoA hydratase / 3-hydroxybutyryl-CoA epimerase / enoyl-CoA isomerase: fadB.
24) 3-Oxohexanoyl-CoA <=> Butanoyl-CoA + Acetyl-CoA. Acetyl-CoA + Butanoyl-CoA <=> CoA + 3-Oxohexanoyl-CoA (R01177, EC 2.3.1.16, 2.3.1.9). Catalysed by acetyl-CoA C-acetyltransferase: G5S32_06410, G5S32_06555, G5S32_20500, G5S32_20525; acetyl-CoA acyltransferase: fadI, fadA.
25) Butanoyl-CoA <=> Crotonoyl-CoA. Reaction R01175.
26) Crotonoyl-CoA <=> (S)-3-Hydroxybutanoyl-CoA. (S)-3-Hydroxybutanoyl-CoA <=> Crotonoyl-CoA + H2O (R03026, EC 4.2.1.17). Catalysed by 3-hydroxyacyl-CoA dehydrogenase / enoyl-CoA hydratase / 3-hydroxybutyryl-CoA epimerase: fadJ; 3-hydroxyacyl-CoA dehydrogenase / enoyl-CoA hydratase / 3-hydroxybutyryl-CoA epimerase / enoyl-CoA isomerase: fadB.
27) (S)-3-Hydroxybutanoyl-CoA <=> Acetoacetyl-CoA. (S)-3-Hydroxybutanoyl-CoA + NAD+ <=> Acetoacetyl-CoA + NADH + H+ (R01975, EC 1.1.1.35). Catalysed by 3-hydroxyacyl-CoA dehydrogenase / enoyl-CoA hydratase / 3-hydroxybutyryl-CoA epimerase: fadJ; 3-hydroxyacyl-CoA dehydrogenase / enoyl-CoA hydratase / 3-hydroxybutyryl-CoA epimerase / enoyl-CoA isomerase: fadB.
28) Acetoacetyl-CoA <=> Acetyl-CoA. 2 Acetyl-CoA <=> CoA + Acetoacetyl-CoA (R00238, EC 2.3.1.16, 2.3.1.9). Catalysed by acetyl-CoA C-acetyltransferase: G5S32_06410, G5S32_06555, G5S32_20500, G5S32_20525; acetyl-CoA acyltransferase: fadI, fadA.

Further reactions:
  Acetyl-CoA => Malonyl-CoA. ATP + Acetyl-CoA + HCO3- <=> ADP + Orthophosphate + Malonyl-CoA (R00742, EC 6.4.1.2). Catalysed by acetyl-CoA carboxylase, biotin carboxylase subunit: accC (G5S32_13755); acetyl-CoA carboxylase carboxyl transferase subunit alpha: accA (G5S32_11175); acetyl-CoA carboxylase biotin carboxyl carrier protein: G5S32_13750.
  Malonyl-CoA => Malonyl-[acyl-carrier protein]. Malonyl-CoA + Acyl-carrier protein <=> CoA + Malonyl-[acyl-carrier protein] (R01626, EC 2.3.1.39). Catalysed by [acyl-carrier-protein] S-malonyltransferase: fabD (G5S32_09870).
  Hexadecanoic acid => Palmitoyl-CoA. ATP + Hexadecanoic acid + CoA <=> AMP + Palmitoyl-CoA + Diphosphate (R01280, EC 6.2.1.3). Catalysed by long-chain-fatty-acid---CoA ligase: G5S32_00025, G5S32_02085, fadD (G5S32_09965).
  Hexadecanoyl-[acp] => 3-Oxostearoyl-[acp]. Hexadecanoyl-[acp] + Malonyl-[acyl-carrier protein] <=> 3-Oxostearoyl-[acp] + Acyl-carrier protein + CO2 (R07762, EC 2.3.1.179, 2.3.1.41). Catalysed by 3-oxoacyl-[acyl-carrier-protein] synthase I: G5S32_09340; 3-oxoacyl-[acyl-carrier-protein] synthase II: G5S32_09520, fabF.
  (3R)-3-Hydroxyoctadecanoyl-[acyl-carrier protein] => (2E)-Octadecenoyl-[acp]. (3R)-3-Hydroxyoctadecanoyl-[acyl-carrier protein] <=> (2E)-Octadecenoyl-[acp] + H2O (R07764, EC 2.3.1.-, 4.2.1.-). Catalysed by 3-hydroxyacyl-[acyl-carrier-protein] dehydratase: fabZ.

Name of this pathway: Fatty acid metabolism - Vibrio ziniensis
KEGG pathway vzi01212
Class: Pathway map

Modules complete in this genome:
  beta-Oxidation, acyl-CoA synthesis (M00086)
  Fatty acid biosynthesis, elongation (M00083)
  beta-Oxidation (M00087)
